One subsystem of AGORA2 Erysipelotrichaceae nov ERR1022368, a genome-scale metabolic model of Erysipelotrichaceae nov ERR1022368, version 2.01: 8 reactions and 7 genes.

1. anthranilate synthase, EC 4.1.3.27
   chorismate + L-glutamine -> anthranilate + L-glutamate + H+ + Pyruvate  (cytosol)
   Genes: ERR1022368.contigs.RAST.CDS.2299 and ERR1022368.contigs.RAST.CDS.2300

2. anthranilate phosphoribosyltransferase, EC 2.4.2.18
   anthranilate + 5-Phospho-alpha-D-ribose 1-diphosphate -> Diphosphate + N-(5-Phospho-D-ribosyl)anthranilate  (cytosol)
   Genes: ERR1022368.contigs.RAST.CDS.2301

3. phosphoribosylanthranilate isomerase, EC 5.3.1.24
   N-(5-Phospho-D-ribosyl)anthranilate <-> 1-(2-Carboxyphenylamino)-1-deoxy-D-ribulose 5-phosphate  (cytosol)
   Genes: ERR1022368.contigs.RAST.CDS.2303

4. indole-3-glycerol-phosphate synthase, EC 4.1.1.48
   1-(2-Carboxyphenylamino)-1-deoxy-D-ribulose 5-phosphate + H+ -> C-(3-Indolyl)-glycerol 3-phosphate + CO2 + H2O  (cytosol)
   Genes: ERR1022368.contigs.RAST.CDS.2302

5. tryptophan synthase (indoleglycerol phosphate), EC 4.2.1.20
   C-(3-Indolyl)-glycerol 3-phosphate + L-serine -> Glyceraldehyde 3-phosphate + H2O + L-tryptophan  (cytosol)
   Genes: ERR1022368.contigs.RAST.CDS.2305 and ERR1022368.contigs.RAST.CDS.2304

6. (1S,2R)-1-C-(indol-3-yl)glycerol 3-phosphate, EC 4.2.1.20
   C-(3-Indolyl)-glycerol 3-phosphate <-> Glyceraldehyde 3-phosphate + Indole  (cytosol)
   Genes: ERR1022368.contigs.RAST.CDS.2305 and ERR1022368.contigs.RAST.CDS.2304

7. tryptophan synthase (indole), EC 4.2.1.122, 4.2.1.20
   Indole + L-serine -> H2O + L-tryptophan  (cytosol)
   Genes: ERR1022368.contigs.RAST.CDS.2305 and ERR1022368.contigs.RAST.CDS.2304

8. anthranilate synthase 2, EC 4.1.3.27
   chorismate + Ammonium -> anthranilate + H2O + H+ + Pyruvate  (cytosol)
   Genes: ERR1022368.contigs.RAST.CDS.2300 and ERR1022368.contigs.RAST.CDS.2299

Genes: ERR1022368.contigs.RAST.CDS.2301, ERR1022368.contigs.RAST.CDS.2299, ERR1022368.contigs.RAST.CDS.2300, ERR1022368.contigs.RAST.CDS.2302, ERR1022368.contigs.RAST.CDS.2303, ERR1022368.contigs.RAST.CDS.2305, ERR1022368.contigs.RAST.CDS.2304

Subsystem: Tryptophan metabolism